Fructose and mannose metabolism in Lactobacillus acetotolerans
Subsystem of Lactobacillus acetotolerans strain NBRC 13120 (Tjmoutinho/Lactobacillus), a genome-scale metabolic model of Lactobacillus acetotolerans. It holds 6 reactions and 6 genes.
The model file names no subsystems; reactions are grouped by the subsystem or pathway that their identifiers have in BiGG, VMH, KEGG or MetaCyc, so a group may be only a fragment of its pathway.

1. ATP:6-deoxy-L-galactose 1-phosphotransferase (rxn02262_c), EC 2.7.1.52
   ATP + L-Fucose ⇌ ADP + H+ + L-Fucose 1-phosphate  (cytosol)
   Genes: 1600_._4_._peg_._1469

2. ATP:D-fructose 1-phosphotransferase (rxn00627_c), EC 2.7.1.3
   ATP + D-Fructose ⇌ ADP + H+ + D-fructose-1-phosphate  (cytosol)
   Genes: 1600_._4_._peg_._1416 or 1600_._4_._peg_._291

3. ATP:D-fructose-1-phosphate 6-phosphotransferase (rxn01492_c), EC 2.7.1.56
   ATP + D-fructose-1-phosphate ⇌ ADP + H+ + D-fructose-1,6-bisphosphate  (cytosol)
   Genes: 1600_._4_._peg_._1469

4. D-Fructose 1-phosphate D-glyceraldehyde-3-phosphate-lyase (rxn01870_c), EC 4.1.2.13
   D-fructose-1-phosphate ⇌ Glycerone-phosphate + D-Glyceraldehyde  (cytosol)
   Genes: 1600_._4_._peg_._533

5. L-Rhamnulose-1-phosphate lactaldehyde-lyase (rxn01621_c), EC 4.1.2.19
   L-Rhamnulose 1-phosphate ⇌ Glycerone-phosphate + L-Lactaldehyde  (cytosol)
   Genes: 1600_._4_._peg_._1270

6. ATP:D-glyceraldehyde 3-phosphotransferase (rxn00780_c), EC 2.7.1.28
   ATP + D-Glyceraldehyde ⇌ ADP + H+ + Glyceraldehyde3-phosphate  (cytosol)
   Genes: 1600_._4_._peg_._1127